Ochrobactrum_A_rhizosphaerae_MAG_03__testmultiplegenomes.RAST.fbamodel (TheMEMOLab/SalmonMicrobialGenomeAtlas_SMGA): Glutathione metabolism
Organism: an organism or community that the file does not name
4 reactions and 8 genes.
The model file names no subsystems; reactions are grouped by the subsystem or pathway that their identifiers have in BiGG, VMH, KEGG or MetaCyc, so a group may be only a fragment of its pathway.

1. glutathione gamma glutamylaminopeptidase (rxn00350_c0), EC 2.3.2.2, 3.4.19.13
   H2O + GSH ⇌ L-Glutamate + Cys-Gly  (cytosol_0)
   Genes: Ochrobactrum_A_rhizosphaerae_MAG_03__testmultiplegenomes.RAST.CDS.1244

2. L-Glutamate:L-cysteine gamma-ligase (ADP-forming) (rxn00646_c0), EC 6.3.2.2
   ATP + L-Glutamate + L-Cysteine → ADP + Phosphate + H+ + gamma-Glutamylcysteine  (cytosol_0)
   Genes: Ochrobactrum_A_rhizosphaerae_MAG_03__testmultiplegenomes.RAST.CDS.2419

3. L cysteinylglycine dipeptidase (rxn00650_c0), EC 3.4.11.1, 3.4.11.2, 3.4.11.23
   H2O + Cys-Gly ⇌ Glycine + L-Cysteine  (cytosol_0)
   Genes: (Ochrobactrum_A_rhizosphaerae_MAG_03__testmultiplegenomes.RAST.CDS.2748 or Ochrobactrum_A_rhizosphaerae_MAG_03__testmultiplegenomes.RAST.CDS.522) or Ochrobactrum_A_rhizosphaerae_MAG_03__testmultiplegenomes.RAST.CDS.2069 or Ochrobactrum_A_rhizosphaerae_MAG_03__testmultiplegenomes.RAST.CDS.2350 or Ochrobactrum_A_rhizosphaerae_MAG_03__testmultiplegenomes.RAST.CDS.2806

4. 5 oxo L proline amidohydrolase ATP hydrolysing (rxn00186_c0), EC 3.5.2.9
   2 H2O + ATP + 5-Oxoproline → ADP + Phosphate + L-Glutamate + H+  (cytosol_0)
   Genes: Ochrobactrum_A_rhizosphaerae_MAG_03__testmultiplegenomes.RAST.CDS.2570 or Ochrobactrum_A_rhizosphaerae_MAG_03__testmultiplegenomes.RAST.CDS.2570

Genes: Ochrobactrum_A_rhizosphaerae_MAG_03__testmultiplegenomes.RAST.CDS.2419, Ochrobactrum_A_rhizosphaerae_MAG_03__testmultiplegenomes.RAST.CDS.2748, Ochrobactrum_A_rhizosphaerae_MAG_03__testmultiplegenomes.RAST.CDS.522, Ochrobactrum_A_rhizosphaerae_MAG_03__testmultiplegenomes.RAST.CDS.2069, Ochrobactrum_A_rhizosphaerae_MAG_03__testmultiplegenomes.RAST.CDS.2350, Ochrobactrum_A_rhizosphaerae_MAG_03__testmultiplegenomes.RAST.CDS.2806, Ochrobactrum_A_rhizosphaerae_MAG_03__testmultiplegenomes.RAST.CDS.1244, Ochrobactrum_A_rhizosphaerae_MAG_03__testmultiplegenomes.RAST.CDS.2570